One subsystem of HealthyGEM (ssbio/Alveolar-Macrophage), a genome-scale metabolic model of Homo sapiens: 55 reactions and 42 genes.

- citrulline + H+ + Pi <=> carbamoyl-phosphate + ornithine in the mitochondria. Carbamoyl-phosphate:L-ornithine carbamoyltransferase (EC 2.1.3.3), encoded by OTC. PMID 12788037, 893420.
- AKG + ornithine <=> glutamate + L-glutamate 5-semialdehyde in the mitochondria. L-Ornithine:2-oxo-acid aminotransferase (EC 2.6.1.13), encoded by OAT. PMID 11465067, 3816496, 6819292.
- glutamate + 2 H+ + NADH <=> H2O + L-glutamate 5-semialdehyde + NAD+ in the mitochondria. L-glutamate gamma-semialdehyde:NAD+ oxidoreductase (EC 1.5.1.12), encoded by ALDH4A1. PMID 1286669, 2211729.
- 1-pyrroline-5-carboxylate + H+ + H2O <=> L-glutamate 5-semialdehyde in the mitochondria. MAR03820 (EC 1.5.1.12), encoded by ALDH4A1. PMID 1286669, 2211729, 8621661.
- ATP + glutamate => ADP + glutamyl-5-phosphate in the mitochondria. ATP:L-glutamate 5-phosphotransferase (EC 2.7.2.11), encoded by ALDH18A1. PMID 10736367, 8761662.
- glutamyl-5-phosphate + H+ + NADPH => L-glutamate 5-semialdehyde + NADP+ + Pi in the mitochondria. L-glutamate-5-semialdehyde:NADP+ 5-oxidoreductase (phosphorylating) (EC 1.2.1.41), encoded by ALDH18A1. PMID 10736367, 8761662.
- arginine + H2O => ornithine + urea in the cytosol. L-Arginine amidinohydrolase (EC 3.5.3.1), encoded by ARG1. PMID 12055339, 3583682, 743206, 9144563.
- H+ + ornithine => CO2 + putrescine in the cytosol. L-ornithine carboxy-lyase (putrescine-forming) (EC 4.1.1.17), encoded by ODC1. PMID 10623504, 15670771, 6853503, 8608396.
- putrescine + S-adenosylmethioninamine => 5-methylthioadenosine + H+ + spermidine in the cytosol. S-adenosylmethioninamine:putrescine 3-aminopropyltransferase (EC 2.5.1.16), encoded by SRM. PMID 2730590, 3109311.
- 5-methylthioadenosine + Pi => adenine + methylthioribose-1p in the cytosol. S-methyl-5'-thioadenosine:phosphate S-methyl-5-thio-alpha-D-ribosyl-transferase (EC 2.4.2.28), encoded by MTAP. PMID 1903946, 415762, 5378381, 7732755.
- S-adenosylmethioninamine + spermidine => 5-methylthioadenosine + H+ + spermine in the cytosol. S-adenosylmethioninamine:spermidine 3-aminopropyltransferase (EC 2.5.1.16, 2.5.1.22), encoded by SMS or SRM. PMID 2730590, 3109311.
- CoA + H+ + N1-acetylspermidine <=> acetyl-CoA + spermidine in the cytosol. MAR06938 (EC 2.3.1.57), encoded by SAT1. PMID 10978316.
- acetyl-CoA + putrescine => CoA + H+ + N-acetylputrescine in the cytosol. acetyl-CoA:putrescine N-acetyltransferase (EC 2.3.1.57), encoded by SAT1.
- H2O + N-acetylputrescine + O2 => H+ + H2O2 + N4-acetylaminobutanal + NH3 in the cytosol. N-Acetylputrescine:oxygen oxidoreductase(deaminating)(flavin-containing) (EC 1.4.3.4), encoded by AOC1 or MAOB or AOC3 or AOC2 or MAOA.
- H2O + N4-acetylaminobutanal + NAD+ => 4-acetamidobutanoate + 2 H+ + NADH in the cytosol. N4-Acetylaminobutanal:NAD+ oxidoreductase (EC 1.2.1.3), encoded by ALDH3A2 or ALDH2 or ALDH1B1 or ALDH9A1 or ALDH7A1.
- dehydrospermidine + H+ + NADH <=> NAD+ + spermidine in the cytosol. spermidine:NAD+ oxidoreductase (EC 2.5.1.46), encoded by DHPS. PMID 9188485.
- H2O + O2 + putrescine => 4-aminobutanal + H+ + H2O2 + NH3 in the cytosol. Putrescine:oxygen oxidoreductase (deaminating) (EC 1.4.3.22), encoded by AOC1 or AOC2.
- CO2 + H2O <=> H+ + HCO3- in the mitochondria. carbonate hydro-lyase (carbon-dioxide-forming) (EC 4.2.1.1), encoded by CA5B or CA5A.
- H+ + SAM => CO2 + S-adenosylmethioninamine in the cytosol. S-adenosyl-L-methionine carboxy-lyase [S-adenosyl 3-(methylsulfanyl)propylamine-forming] (EC 4.1.1.50), encoded by AMD1. PMID 1764068.
- arginine + H+ + NADPH + O2 <=> H2O + N-(omega)-hydroxyarginine + NADP+ in the cytosol. L-arginine,NADPH:oxygen oxidoreductase (N-(omega)-hydroxyarginine-forming) (EC 1.14.13.39), encoded by NOS2 or NOS1 or NOS3. PMID 11125020, 7515853.
- 2 N-(omega)-hydroxyarginine + NADPH + 2 O2 => 2 citrulline + H+ + 2 H2O + NADP+ + 2 NO in the cytosol. N-(omega)-Hydroxyarginine,NADPH:oxygen oxidoreductase (nitric-oxide-forming) (EC 1.14.13.39), encoded by NOS2 or NOS1 or NOS3.
- H+ + ornithine => CO2 + putrescine in the extracellular. L-ornithine carboxy-lyase (putrescine-forming) (EC 4.1.1.17), encoded by ODC1. PMID 10623504, 15670771, 6853503, 8608396.
- H2O + O2 + putrescine => 4-aminobutanal + H+ + H2O2 + NH3 in the extracellular. Putrescine:oxygen oxidoreductase (deaminating) (EC 1.4.3.10, 1.4.3.6), encoded by AOC1 or AOC3 or AOC2. PMID 12072962, 15795708, 17006978, 6403048.
- agmatine + H2O => putrescine + urea in the mitochondria. Agmatine amidinohydrolase (EC 3.5.3.11), encoded by AGMAT. PMID 11804860, 14648699.
- creatine + H+ + SAH <=> guanidinoacetate + SAM in the cytosol. S-Adenosyl-L-methionine:guanidinoacetate N-methyltransferase (EC 2.1.1.2), encoded by GAMT. PMID 11165387, 12969151, 13192118, 15465786, 8547310.
- H2O + O2 + spermine => H+ + H2O2 + NH3 + spermine monoaldehyde in the extracellular. MAR06932 (EC 1.4.3.6, 1.4.3.21, 1.4.3.22), encoded by AOC1 or AOC3 or AOC2. PMID 7040832, 10047787.
- H2O + O2 + spermine monoaldehyde => H+ + H2O2 + NH3 + spermine dialdehyde in the extracellular. MAR06935 (EC 1.4.3.6, 1.4.3.21, 1.4.3.22), encoded by AOC1 or AOC3 or AOC2. PMID 10047787, 7040832.
- H2O + O2 + spermidine => H+ + H2O2 + NH3 + spermidine monoaldehyde 1 in the extracellular. MAR06942 (EC 1.4.3.6, 1.4.3.21, 1.4.3.22), encoded by AOC1 or AOC3 or AOC2. PMID 10047787, 7040832.
- H2O + O2 + spermidine monoaldehyde 1 => H+ + H2O2 + NH3 + spermidine dialdehyde in the extracellular. MAR06948 (EC 1.4.3.6, 1.4.3.21, 1.4.3.22), encoded by AOC1 or AOC3 or AOC2. PMID 7040832, 10047787.
- H2O + O2 + spermidine => H+ + H2O2 + NH3 + spermidine monoaldehyde 2 in the extracellular. MAR06945 (EC 1.4.3.6, 1.4.3.21, 1.4.3.22), encoded by AOC1 or AOC3 or AOC2. PMID 7040832, 10047787.
- H2O + O2 + spermidine monoaldehyde 2 => H+ + H2O2 + NH3 + spermidine dialdehyde in the extracellular. MAR06951 (EC 1.4.3.6, 1.4.3.21, 1.4.3.22), encoded by AOC1 or AOC3 or AOC2. PMID 10047787, 7040832.
- 1,3-diaminopropane + 1-pyrroline <=> dehydrospermidine in the cytosol. MAR06966 (EC 2.5.1.46), encoded by DHPS. PMID 9188485.
- arginine + H2O => ornithine + urea in the mitochondria. L-Arginine amidinohydrolase (EC 3.5.3.1), encoded by ARG2.
- ADP + creatine-phosphate + H+ <=> ATP + creatine in the mitochondria. MAR08427 (EC 2.7.3.2), encoded by CKM or CKMT2 or CKB or CKMT1B.
- FAD + sarcosine + THF => 5,10-methylene-THF + FADH2 + glycine in the mitochondria. MAR08432 (EC 1.5.8.3), encoded by SARDH.
- arginine + 2 NADPH + 2 O2 => citrulline + 2 H2O + 2 NADP+ + NO in the cytosol. L-Arginine, NADPH:Oxygen Oxidoreductase (Nitric-Oxide-Forming) (EC 1.14.13.39), encoded by NOS2 or NOS1 or NOS3. PMID 11125020, 7515853.
- 1-pyrroline-5-carboxylate + H+ + H2O <=> L-glutamate 5-semialdehyde in the cytosol. MAR03819 (EC 1.5.1.12), encoded by ALDH4A1.
- 1-pyrroline-5-carboxylate + 2 H+ + NADPH => NADP+ + proline in the cytosol. L-Proline:NADP+ 5-oxidoreductase (EC 1.5.1.2), encoded by PYCR3. PMID 12514185, 2722838, 3768405, 6250440.
- AKG + O2 + proline => CO2 + succinate + trans-4-hydroxy-L-proline in the cytosol. L-Proline,2-oxoglutarate:oxygen oxidoreductase (4-hydroxylating) (EC 1.14.11.2), encoded by P4HA2 or P4HA1.
- NAD+ + trans-4-hydroxy-L-proline => 2 H+ + L-1-pyrroline-3-hydroxy-5-carboxylate + NADH in the cytosol. trans-4-Hydroxy-L-proline:NAD+ 5-oxidoreductase (EC 1.5.1.2), encoded by PYCR3 or PYCR1. PMID 12514185, 3768405, 6250440, 675382.
- NADP+ + trans-4-hydroxy-L-proline => 2 H+ + L-1-pyrroline-3-hydroxy-5-carboxylate + NADPH in the cytosol. trans-4-Hydroxy-L-proline:NADP+ 5-oxidoreductase (EC 1.5.1.2), encoded by PYCR3 or PYCR1. PMID 12514185, 3768405, 6250440, 675382.
- FAD + proline => 1-pyrroline-5-carboxylate + FADH2 + H+ in the cytosol. L-proline:(acceptor) oxidoreductase (EC 1.5.99.8), encoded by PRODH2.
- 1-pyrroline-5-carboxylate + 2 H+ + NADH => NAD+ + proline in the cytosol. L-Proline:NAD+ 5-oxidoreductase (EC 1.5.1.2), encoded by PYCR3. PMID 12376638, 12514185, 16730026, 3768405, 6250440, 9003320.
- 1-pyrroline-5-carboxylate + 2 H+ + NADH => NAD+ + proline in the mitochondria. L-Proline:NAD+ 5-oxidoreductase (EC 1.5.1.2), encoded by PYCR1.
- AKG + O2 + proline => CO2 + succinate + trans-4-hydroxy-L-proline in the mitochondria. L-Proline,2-oxoglutarate:oxygen oxidoreductase (4-hydroxylating) (EC 1.14.11.2), encoded by P4HA2 or P4HA1.
- NAD+ + trans-4-hydroxy-L-proline => 2 H+ + L-1-pyrroline-3-hydroxy-5-carboxylate + NADH in the mitochondria. trans-4-Hydroxy-L-proline:NAD+ 5-oxidoreductase (EC 1.5.1.2), encoded by PYCR3 or PYCR1. PMID 12514185, 3768405, 6250440, 675382.
- 2 H2O + L-1-pyrroline-3-hydroxy-5-carboxylate + NAD+ => H+ + L-erythro-4-hydroxyglutamate + NADH in the mitochondria. L-1-pyrroline-3-hydroxy-5-carboxylate:NAD+ oxidoreductase (EC 1.5.1.12), encoded by ALDH4A1. PMID 1286669, 15535970, 2211729.
- AKG + L-erythro-4-hydroxyglutamate => 4-hydroxy-2-oxoglutarate + glutamate in the mitochondria. L-erythro-4-hydroxyglutamate:2-oxoglutarate aminotransferase (EC 2.6.1.1, 2.6.1.23), encoded by GOT1 or GOT2.
- 2 H+ + L-erythro-4-hydroxyglutamate + NADH <=> H2O + L-4-hydroxyglutamate semialdehyde + NAD+ in the mitochondria. L-erythro-4-Hydroxyglutamate:NAD+ oxidoreductase (EC 1.5.1.12), encoded by ALDH4A1.
- H+ + H2O + L-1-pyrroline-3-hydroxy-5-carboxylate <=> L-4-hydroxyglutamate semialdehyde in the mitochondria. MAR08096 (EC 1.5.1.12), encoded by ALDH4A1.
- L-erythro-4-hydroxyglutamate + OAA => 4-hydroxy-2-oxoglutarate + aspartate in the mitochondria. D-aspartate:2-oxoglutarate aminotransferase (EC 2.6.1.21), encoded by GOT2.
- 2 H2O + L-1-pyrroline-3-hydroxy-5-carboxylate + NADP+ => H+ + L-erythro-4-hydroxyglutamate + NADPH in the mitochondria. L-1-pyrroline-3-hydroxy-5-carboxylate:NADP+ oxidoreductase (EC 1.5.1.12), encoded by ALDH4A1. PMID 1286669, 2211729.
- NADP+ + trans-4-hydroxy-L-proline => 2 H+ + L-1-pyrroline-3-hydroxy-5-carboxylate + NADPH in the mitochondria. trans-4-Hydroxy-L-proline:NADP+ 5-oxidoreductase (EC 1.5.1.2), encoded by PYCR3 or PYCR1. PMID 12514185, 3768405, 6250440, 675382.
- FAD + proline => 1-pyrroline-5-carboxylate + FADH2 + H+ in the mitochondria. L-proline:(acceptor) oxidoreductase (EC 1.5.99.8), encoded by PRODH2. PMID 18506409.
- 1-pyrroline-5-carboxylate + 2 H+ + NADPH => NADP+ + proline in the mitochondria. L-Proline:NADP+ 5-oxidoreductase (EC 1.5.1.2), encoded by PYCR1.

Subsystem: Arginine and proline metabolism